774.13 (emmamglass/PATHGENN), a genome-scale metabolic model of Bartonella bacilliformis: subsystems with one or two reactions
The model file names no subsystems; reactions are grouped by the subsystem or pathway that their identifiers have in BiGG, VMH, KEGG or MetaCyc, so a group may be only a fragment of its pathway.
Identifiers like bbk:BARBAKC583_0871 are KEGG genes, often of other species, which seem to stand in for this genome's matching genes.

Dioxin degradation
- NADH + O2 + SALC + 2 H+ → NAD + CO2 + Catechol + H2O in the cytosol. Salicylate Nadh Oxygen Oxidoreductase 1 Hydroxylating Decarboxylating (EC 1.14.13.1), encoded by bbk:BARBAKC583_0871.

Polycyclic aromatic hydrocarbon degradation
- 1-Hydroxy-2-naphthoate + NADH + O2 + 2 H+ → 1,2-Naphthalenediol + H2O + NAD + CO2 in the cytosol. 1-Hydroxy-2-Naphthoate,Nadh:Oxygen Oxidoreductase (2-Hydroxylating, Decarboxylating) (EC 1.14.13.1, 1.14.13.135), encoded by bbk:BARBAKC583_0871.

superpathway of seleno-compound metabolism
- Selenide + O-Acetyl-L-serine ⇌ Selenocysteine + Acetate in the cytosol. O3-Acetyl-L-serine acetate-lyase (adding hydrogen sulfide) (EC 2.5.1.47), encoded by thap:FNC98_15825 or pfla:Pflav_073950.

pyruvate fermentation to acetate and lactate I
- CoA + NAD + Pyruvate ⇌ Acetyl-CoA + NADH + CO2 in the cytosol. Pyruvate Dehydrogenase (EC 1.2.1.-, 1.2.1.M10, 1.2.4.1), encoded by bbk:BARBAKC583_0534 or bbk:BARBAKC583_0536 or bbk:BARBAKC583_0535 or bbk:BARBAKC583_0537 or bbk:BARBAKC583_0027.

Glycerolipid metabolism
- Glycerol-3-phosphate + H2O → Glycerol + Phosphate in the cytosol. Sn-Glycerol-3-Phosphate Phosphohydrolase (EC 3.1.3.21), encoded by maq:Maqu_3261.
- D-Glyceraldehyde + H2O + NAD → Glycerate + NADH + 2 H+ in the cytosol. D-Glyceraldehyde:Nad+ Oxidoreductase (EC 1.2.1.3), encoded by bbk:BARBAKC583_0289.

Benzoate degradation
- 3-oxoadipate-enol-lactone + H2O ⇌ 3-Oxoadipate + H+ in the cytosol. 4-Carboxymethylbut-3-en-4-olide enol-lactonohydrolase (EC 3.1.1.24), encoded by nos:Nos7107_1401 or pamg:BKM19_022675.
- NADH + O2 + H+ + 4-Hydroxybenzoate → H2O + NAD + Protocatechuate in the cytosol. 4-Hydroxybenzoate,Nadh:Oxygen Oxidoreductase (3-Hydroxylating) (EC 1.14.13.33), no gene assigned.

Styrene degradation
- Acrylamide + H2O → Acrylate + NH3 in the cytosol. Acrylamidase (EC 3.5.1.4), encoded by vei:Veis_0353 or lagg:B0E33_10030.

Streptomycin biosynthesis
- Inositol 3-phosphate + H2O → Phosphate + L-Inositol in the cytosol. Myo-Inositol-1(Or 4)-Monophosphatase (EC 3.1.3.25), encoded by banc:PU02_0652 or bbk:BARBAKC583_0159 or bart:BJB15x_000790 or hne:HNE_1365.
- NAD + L-Inositol ⇌ 2-Inosose + NADH + H+ in the cytosol. myo-Inositol:NAD+ 2-oxidoreductase (EC 1.1.1.18), encoded by abac:LuPra_02141.

Kdo transfer to lipid IVA III (Chlamydia)
- CMP-KDO + kdo2-lipid iva ⇌ Kdo3-lipid IVA + CMP + H+ in the cytosol. Cmp-3-Deoxy-D-Manno-Oct-2-Ulosonate:(Kdo)2-Lipid Iva 3-Deoxy-D-Manno-Oct-2-Ulosonate Transferase [(2->8) Glycosidic Bond-Forming] (EC 2.4.99.14), encoded by bbk:BARBAKC583_1204 or hni:W911_10755.

Limonene and pinene degradation
- Perillaldehyde + H2O + NAD ⇌ Perillic acid + NADH + 2 H+ in the cytosol. Aldehyde:NAD+ oxidoreductase (EC 1.2.1.3), encoded by bbk:BARBAKC583_0289.

Ascorbate and aldarate metabolism
- Glucurone + 2 H2O + NAD ⇌ D-Glucarate + NADH + 3 H+ in the cytosol. D-Glucuronolactone:NAD+ oxidoreductase (EC 1.2.1.3), encoded by bbk:BARBAKC583_0289.

cyanate degradation
- H+ + H2CO3 ⇌ H2O + CO2 in the cytosol. Carbonic acid hydro-lyase (EC 4.2.1.1), encoded by bbk:BARBAKC583_0067.

Chlorocyclohexane and chlorobenzene degradation
- H2O + Chloroacetic acid ⇌ Cl- + Glycolate + H+ in the cytosol. Chloroacetic acid halidohydrolase (EC 3.8.1.2, 3.8.1.3), encoded by mhey:H2LOC_016615.

molybdenum cofactor biosynthesis
- Molybdopterin + ATP ⇌ 5'-O-{[({[(5aR,8R,9aR)-2-amino-4-oxo-6-sulfanyl-7-sulfido-3,5,5a,8,9a,10-hexahydro-4H-pyrano[3,2-g]pteridin-8-yl]methoxy}phosphinato)oxy]phosphinato}adenosine + PPi in the cytosol. ATP:molybdopterin adenylyltransferase (EC 2.7.7.75), encoded by rpne:NCTC8284_03738.
- Molybdate + 5'-O-{[({[(5aR,8R,9aR)-2-amino-4-oxo-6-sulfanyl-7-sulfido-3,5,5a,8,9a,10-hexahydro-4H-pyrano[3,2-g]pteridin-8-yl]methoxy}phosphinato)oxy]phosphinato}adenosine + H+ ⇌ Mo-molybdopterin + H2O + AMP in the cytosol. Adenylyl-Molybdopterin:Molybdate Molybdate Transferase (Amp-Forming) (EC 2.10.1.1), encoded by lxl:KDY119_02433 or iva:Isova_2221 or aai:AARI_04680.

Starch and sucrose metabolism
- beta-D-Glucose + Glucose-1-phosphate → beta-Cellobiose + Phosphate in the cytosol. Cellobiose:Phosphate Alpha-D-Glucosyltransferase (EC 2.4.1.20), encoded by pkc:PKB_5472.

Tyrosine metabolism
- L-Dopa + O2 → 4-(L-Alanin-3-yl)-2-hydroxy-cis,cis-muconate 6-semialdehyde + H+ in the cytosol. 3,4-Dihydroxy-L-Phenylalanine:Oxygen 4,5-Oxidoreductase (Recyclizing) (EC 1.13.11.-, 1.13.11.29), encoded by mtv:RVBD_0781.
- 3,4-Dihydroxymandelaldehyde + NADH + H+ ⇌ 3,4-Dihydroxyphenylethyleneglycol + NAD in the cytosol. 3,4-Dihydroxyphenylglycolaldehyde Reductase (EC 1.1.1.1), encoded by bqu:BQ05280.

Drug metabolism - other enzymes
- 6-Thioinosine 5'-monophosphate + H2O + NAD ⇌ 6-Thioxanthine 5'-monophosphate + NADH + H+ in the cytosol. 6-thioinosine 5'-monophosphate:NAD+ oxidoreductase (EC 1.1.1.205), encoded by bbk:BARBAKC583_0341.
- 6-Thioxanthine 5'-monophosphate + H2O + ATP + L-Glutamine ⇌ 6-Thioguanosine monophosphate + PPi + AMP + L-Glutamate + 3 H+ in the cytosol. 6-Thioxanthine 5'-Monophosphate:L-Glutamine Amido-Ligase (Amp-Forming) (EC 6.3.5.2), encoded by bbk:BARBAKC583_0065 or bbk:BARBAKC583_0344.

Aminoacyl-tRNA biosynthesis
- Glu-tRNA(Gln) + H2O + ATP + L-Glutamine ⇌ Gln-tRNA(Gln) + ADP + Phosphate + L-Glutamate + H+ in the cytosol. Glu-Trna(Gln):L-Glutamine Amido-Ligase(Adp-Forming) (EC 6.3.5.7), encoded by bbk:BARBAKC583_0554 or bbk:BARBAKC583_0836 or bbk:BARBAKC583_0835.
- Asn-tRNA(Asn) + ADP + Phosphate + L-Glutamate + 2 H+ ⇌ Asp-tRNA(Asn) + H2O + ATP + L-Glutamine in the cytosol. Asp-tRNA(Asn):L-glutamine amido-ligase (ADP-forming) (EC 6.3.5.6), encoded by bbk:BARBAKC583_0554 or bbk:BARBAKC583_0836 or bbk:BARBAKC583_0835.

Biosynthesis of unsaturated fatty acids
- 3-Oxostearoyl-CoA + NADPH + H+ ⇌ 3-Hydroxystearoyl-CoA + NADP in the cytosol. rxn07573 (EC 1.1.1.-), encoded by tti:THITH_04725 or bbk:BARBAKC583_0497.

Lipoic acid metabolism
- Apoprotein + Octanoyl-ACP ⇌ Protein N6-(octanoyl)lysine + H+ + ACP in the cytosol. octanoyl-[acp]:protein N6-octanoyltransferase (EC 2.3.1.181), encoded by bbk:BARBAKC583_0898 or pah:Poras_1205.

Sphingolipid metabolism
- Sulfatide + H2O ⇌ Cerebroside + Sulfate + H+ in the cytosol. Sulfatide sulfohydrolase (EC 3.1.6.1, 3.1.6.8), encoded by vir:X953_15095.
- 5-acetamido-3,5-dideoxy-D-glycero-beta-D-galacto-non-2-ulopyranosonate + Cerebroside ⇌ GM4 + H2O in the cytosol. Acylneuraminyl hydrolase (EC 3.2.1.18), encoded by bhud:A6A11_05640.

Steroid hormone biosynthesis
- Estrone 3-sulfate + H2O → Estrone + Sulfate + H+ in the cytosol. Estrone 3-sulfate sulfohydrolase (EC 3.1.6.1, 3.1.6.2), encoded by vir:X953_15095.

Biosynthesis of ansamycins
- Aminofructose 6-phosphate + ribose-5-phosphate ⇌ Iminoerythrose 4-phosphate + Sedoheptulose7-phosphate in the cytosol. 1-deoxy-1-imino-D-erythrose 4-phosphate synthase (EC 2.2.1.1), encoded by bbk:BARBAKC583_0137.
- Aminofructose 6-phosphate + alpha-D-Ribose 5-phosphate → Sedoheptulose7-phosphate + Iminoerythrose 4-phosphate in the cytosol. sedoheptulose-7-phosphate:D-glyceraldehyde-3-phosphate glycolaldehydetransferase (EC 2.2.1.1), no gene assigned.

Carbon fixation in photosynthetic organisms
- D-fructose-6-phosphate + Glyceraldehyde3-phosphate ⇌ D-Xylulose5-phosphate + D-Erythrose4-phosphate in the cytosol. Transketolase, Putative (EC 2.2.1.1), encoded by bbk:BARBAKC583_0137.
- Glycerone-phosphate + D-Erythrose4-phosphate ⇌ Sedoheptulose 1,7-bisphosphate in the cytosol. Sedoheptulose 1,7-Bisphosphate D-Glyceraldehyde-3-Phosphate-Lyase (EC 4.1.2.-, 4.1.2.13), encoded by bbk:BARBAKC583_0141.

Polyketide sugar unit biosynthesis
- dTDP-3-oxo-4,6-dideoxy-D-glucose + L-Glutamate ⇌ dTDP-3-amino-3,4,6-trideoxy-D-glucose + 2-Oxoglutarate in the cytosol. Dtdp-3-Amino-3,4,6-Trideoxy-D-Glucose:2-Oxoglutarate Aminotransferase (EC 2.6.1.-), encoded by acti:UA75_17820.

Propanoate metabolism
- Propionate + ATP → Propionyladenylate + PPi in the cytosol. ATP:propanoate adenyltransferase (EC 6.2.1.1, 6.2.1.17), encoded by bbk:BARBAKC583_0101 or rlt:Rleg2_3922.
- CoA + Propionyladenylate ⇌ AMP + H+ + Propionyl-CoA in the cytosol. Propionyladenylate:Coa Propionyltransferase (EC 6.2.1.1, 6.2.1.17), encoded by bbk:BARBAKC583_0101 or rlt:Rleg2_3922.

beta-alanine biosynthesis II
- ATP + CoA + Propionate → Propionyl-CoA + PPi + AMP + H+ in the cytosol. Propionate--Coa Ligase (EC 6.2.1.1, 6.2.1.17), encoded by bbk:BARBAKC583_0101 or rlt:Rleg2_3922.

superpathway of cytosolic glycolysis (plants), pyruvate dehydrogenase and TCA cycle
- NAD + CoA + 2-Oxoglutarate ⇌ NADH + CO2 + Succinyl-CoA in the cytosol. 2-Oxoglutarate dehydrogenase complex (EC 1.2.1.M9, 1.2.4.2, 1.8.1.4), encoded by bbk:BARBAKC583_0025 or bbk:BARBAKC583_0026 or bbk:BARBAKC583_0537 or bbk:BARBAKC583_0027.

D-Alanine metabolism
- L-Alanine ⇌ D-Alanine in the cytosol. ALAR (EC 5.1.1.1), encoded by bbk:BARBAKC583_1093.
- 2 D-Alanine + ATP → ADP + Phosphate + H+ + Ala-Ala in the cytosol. ALAALAr (EC 6.3.2.4), encoded by mmn:midi_01206 or bbk:BARBAKC583_0944.

C5-Branched dibasic acid metabolism
- Itaconate + ATP + CoA ⇌ Itaconyl-CoA + ADP + Phosphate in the cytosol. Itaconate--CoA ligase (ADP-forming) (EC 6.2.1.5), encoded by bbk:BARBAKC583_0023 or bbk:BARBAKC583_0024.

Retinol metabolism
- Retinol + NAD ⇌ Retinal + NADH + H+ in the cytosol. Retinol Dehydrogenase (EC 1.1.1.1, 1.1.1.105), encoded by bqu:BQ05280.

superpathway of (Kdo)2-lipid A biosynthesis
- D-Ribulose5-phosphate ⇌ D-Arabinose5-phosphate in the cytosol. D-Arabinose-5-Phosphate Aldose-Ketose-Isomerase (EC 5.3.1.13), encoded by bbk:BARBAKC583_0335.

Ether lipid metabolism
- Plasmenylethanolamine + H2O ⇌ 2-Acyl-1-(1-alkenyl)-sn-glycero-3-phosphate + H+ + Aminoethanol in the cytosol. R07385 (EC 3.1.4.4), encoded by pve:UC34_13150.

unsaturated, even numbered fatty acid beta-oxidation
- 3-Hydroxybutanoyl-CoA ⇌ H2O + Crotonyl-CoA in the cytosol. Atech2 (EC 4.2.1.119, 4.2.1.17, 4.2.1.55), encoded by dex:HWD60_13890.

L-proline biosynthesis II (from arginine)
- H2O + 2 H+ + Citrulline → CO2 + NH3 + Ornithine in the cytosol. Citrullinase (EC 3.5.1.20), no gene assigned.

iron reduction and absorption
- 2 Fe2+ [extracellular] → 2 Fe2+ [cytosol]. RXN-9458.ce, no gene assigned.

4-coumarate degradation (anaerobic)
- H2O + p-Hydroxybenzaldehyde + NAD(P)+ → 2 H+ + 4-Hydroxybenzoate + NADH-P-OR-NOP in the cytosol. 4-hydroxybenzaldehyde dehydrogenase (EC 1.2.1.-), no gene assigned.

C4 photosynthetic carbon assimilation cycle, NAD-ME type
- L-Alanine [extracellular] → L-Alanine [cytosol]. L-alanine transport via diffusion (extracellular to periplasm), no gene assigned.
- L-Aspartate [extracellular] → L-Aspartate [cytosol]. L-aspartate transport via diffusion (extracellular to periplasm), no gene assigned.

nitrate reduction V (assimilatory)
- 4 H+ + Nitrite + 3 NADH-P-OR-NOP → 2 H2O + NH3 + 3 NAD(P)+ in the cytosol. Nitrite reductase (NAD(P)H) (EC 1.7.1.4), no gene assigned.